AGORA2 Salmonella enterica subsp enterica serovar Montevideo str 42N: Vitamin B2 metabolism
Organism: Salmonella enterica subsp enterica serovar Montevideo str 42N
15 reactions and 18 genes.

- D-ribulose 5-phosphate(2-) → 3,4-dihydroxy-2-butanone 4-phosphate + Formate + H+ in the cytosol. 3,4-Dihydroxy-2-butanone-4-phosphate synthase (EC 4.1.99.12), encoded by 763921.3.437_6.peg.
- 4-(1-D-Ribitylamino)-5-aminouracil + 3,4-dihydroxy-2-butanone 4-phosphate → 6,7-Dimethyl-8-(1-D-ribityl)lumazine + 2 H2O + phosphate in the cytosol. riboflavin synthase (EC 2.5.1.9), encoded by 763921.3.270_8.peg.
- 2 6,7-Dimethyl-8-(1-D-ribityl)lumazine → 4-(1-D-Ribitylamino)-5-aminouracil + Riboflavin in the cytosol. riboflavin synthase (EC 2.5.1.9), encoded by 763921.3.2568_10.peg.
- CTP + Riboflavin ⇌ CDP + FMN + H+ in the cytosol. CTP:riboflavin 5-phosphotransferase, encoded by WP_000706462.1.
- FMN + H2O → phosphate + Riboflavin in the cytosol. Acid Phosphatase (FMN) (EC 3.1.3.2), encoded by WP_000217910.1 or WP_000985570.1.
- ATP + Riboflavin → ADP + FMN + H+ in the cytosol. Riboflavin Kinase (EC 2.7.1.26), encoded by 763921.3.975_17_19.peg.
- ATP + FMN + H+ → FAD + Diphosphate in the cytosol. FMN Adenylyltransferase (EC 2.7.7.2), encoded by 763921.3.975_17_19.peg.
- 2,5-Diamino-6-(ribosylamino)-4-(3H)-pyrimidinone 5-phosphate + H2O + H+ → 5-Amino-6-(5-phosphoribosylamino)uracil + Ammonium in the cytosol. diaminohydroxyphosphoribosylaminopryrimidine deaminase (25drapp) (EC 3.5.4.26), encoded by 763921.3.269_2_5.peg.
- 5-Amino-6-(5-phosphoribosylamino)uracil + H+ + NADPH → 5-Amino-6-(5-phosphoribitylamino)uracil + NADP+ in the cytosol. 5-amino-6-(5-phosphoribosylamino)uracil reductase (EC 1.1.1.193), encoded by 763921.3.269_2_5.peg.
- 5-Amino-6-(5-phosphoribitylamino)uracil + H2O → 4-(1-D-Ribitylamino)-5-aminouracil + phosphate in the cytosol. pyrimidine phosphatase (EC 3.1.3.-), encoded by WP_000830105.1.
- 4 Fe2+ + 4 H+ + O2 → 4 Fe3+ + 2 H2O in the cytosol. Ferroxidase (EC 1.16.3.1), encoded by SEEM42N_RS33725.
- GTP + 3 H2O → 2,5-Diamino-6-hydroxy-4-(5-phosphoribosylamino)-pyrimidine + Formate + 2 H+ + Diphosphate in the cytosol. GTP cyclohydrolase II (EC 3.5.4.25), encoded by 763921.3.1415.peg.
- 2,5-Diamino-6-hydroxy-4-(5-phosphoribosylamino)-pyrimidine + H2O + H+ → 5-Amino-6-(5-phosphoribosylamino)uracil + Ammonium in the cytosol. diaminohydroxyphosphoribosylaminopyrimidine deaminase (EC 3.5.4.26), encoded by SEEM42N_RS25420 and SEEM42N_RS25420.
- ATP + GTP → AMP + Guanosine 3-diphosphate 5-triphosphate + H+ in the cytosol. GTP diphosphokinase (EC 2.7.6.5), encoded by SEEM42N_RS32470 or SEEM42N_RS38085.
- H2O + NMN → phosphate + N-Ribosylnicotinamide in the cytosol. 5-Nucleotidase (dTMP) (EC 3.1.3.35, 3.1.3.5, 3.1.3.89), encoded by (SEEM42N_RS35060 or SEEM42N_RS28735 or SEEM42N_RS25795) or SEEM42N_RS32560.